One subsystem of AGORA 1.03 Clostridium saccharogumia DSM 17460, a genome-scale metabolic model of Clostridium saccharogumia DSM 17460: 59 reactions and 37 genes.

reaction | equation | compartment | EC | gene rule | PMID
deoxycytidine kinase | ATP + Deoxycytidine ⇌ ADP + dCMP + proton | cytosol | - | - | -
Cytidylate Kinase (dCMP) | ATP + dCMP ⇌ ADP + dCDP | cytosol | 2.7.4.13, 2.7.4.14, 2.7.4.25 | g.240337.CDS.2690 or g.240337.CDS.2213 or g.240337.CDS.2630 or g.240337.CDS.2757 or g.240337.CDS.2334 or g.240337.CDS.1007 | -
Nucleoside-Diphosphate Kinase (ATP:dCDP) | ATP + dCDP ⇌ ADP + dCTP | cytosol | 2.7.4.6 | - | -
Adenylate Kinase | AMP + ATP ⇌ 2 ADP | cytosol | 2.7.4.3 | g.240337.CDS.1801 | -
Adenylate Cyclase | ATP → 3,5-cyclic AMP(1-) + Diphosphate | cytosol | 4.6.1.1 | g.240337.CDS.2006 or g.240337.CDS.2006 | -
3, 5-Cyclic-Nucleotide Phosphodiesterase | 3,5-cyclic AMP(1-) + Water → AMP + proton | cytosol | 3.1.4.17, 3.1.4.53 | g.240337.CDS.1159 | -
ADPribose Diphosphatase | ADPribose + Water → AMP + 2 proton + alpha-D-Ribose 5-phosphate | cytosol | 3.6.1.13 | g.240337.CDS.2318 | -
Adenylosuccinate Synthase | L-aspartate(1-) + GTP + IMP → N6-(1,2-Dicarboxyethyl)-AMP + GDP + 2 proton + hydrogenphosphate | cytosol | 6.3.4.4 | g.240337.CDS.809 | -
3, 5-Bisphosphate Nucleotidase | Water + adenosine 3,5-bismonophosphate(4-) → AMP + hydrogenphosphate | cytosol | 3.1.3.7, 3.1.3.97 | unknown gene | -
Cytidylate Kinase (CMP) | ATP + CMP ⇌ ADP + CDP | cytosol | 2.7.4.14, 2.7.4.25 | g.240337.CDS.2213 or g.240337.CDS.2690 or g.240337.CDS.2757 or g.240337.CDS.2630 or g.240337.CDS.1007 or g.240337.CDS.2334 | -
Nucleoside-Diphosphate Kinase (ATP:CDP) | ATP + CDP ⇌ ADP + CTP | cytosol | 2.7.4.6 | - | -
ribonucleoside-triphosphate reductase (CTP) | CTP + Reduced thioredoxin → dCTP + Water + Oxidized thioredoxin | cytosol | 1.17.4.2 | g.240337.CDS.234 or g.240337.CDS.1110 or g.240337.CDS.750 | -
Ribonucleoside-Diphosphate Reductase (CDP) | CDP + Reduced thioredoxin → dCDP + Water + Oxidized thioredoxin | cytosol | 1.17.4.1 | g.240337.CDS.2016 or unknown genes and (g.240337.CDS.2514 or g.240337.CDS.335)) or g.240337.CDS.2043 | -
Deoxyuridine Kinase (ATP:Deoxyuridine) | ATP + Deoxyuridine → ADP + dUMP + proton | cytosol | 2.7.1.145, 2.7.1.21 | g.240337.CDS.338 | -
Thymidylate Synthase | dUMP + 5,10-Methylenetetrahydrofolate → 7,8-Dihydrofolate + dTMP | cytosol | 2.1.1.45 | g.240337.CDS.552 | -
DTMP Kinase | ATP + dTMP → ADP + dTDP | cytosol | 2.7.4.12, 2.7.4.13, 2.7.4.9 | g.240337.CDS.1066 | -
Nucleoside-Diphosphate Kinase (ATP:dTDP) | ATP + dTDP ⇌ ADP + dTTP | cytosol | 2.7.4.6 | - | -
Nucleoside triphosphate pyrophosphorylase (dttp) | dTTP + Water → dTMP + proton + Diphosphate | cytosol | 3.6.1.19, 3.6.1.9 | - | -
ATP:dUMP Phosphotransferase | ATP + dUMP ⇌ ADP + dUDP | cytosol | - | g.240337.CDS.1943 | -
Nucleoside-Diphosphate Kinase (ATP:dUDP) | ATP + dUDP ⇌ ADP + dUTP | cytosol | 2.7.4.6 | - | -
Deoxyuridine Phosphorylase | Deoxyuridine + hydrogenphosphate ⇌ 2-Deoxy-D-ribose 1-phosphate + uracil | cytosol | 2.4.2.1, 2.4.2.2, 2.4.2.3 | g.240337.CDS.2122 or g.240337.CDS.1425 | -
IMP Dehydrogenase | Water + IMP + Nicotinamide adenine dinucleotide → proton + Nicotinamide adenine dinucleotide - reduced + Xanthosine 5-phosphate | cytosol | 1.1.1.205 | g.240337.CDS.1319 | -
GMP Synthase | ATP + L-glutamine + Water + Xanthosine 5-phosphate → AMP + L-glutamate(1-) + GMP + 2 proton + Diphosphate | cytosol | 6.3.5.2 | g.240337.CDS.284 or g.240337.CDS.2214 | -
Guanylate Kinase (GMP:ATP) | ATP + GMP ⇌ ADP + GDP | cytosol | 2.7.4.8 | g.240337.CDS.1943 or g.240337.CDS.1943 | -
guanylate kinase (GMPdATP) | dATP + GMP ⇌ dADP + GDP | cytosol | 2.7.4.8 | g.240337.CDS.1943 | -
Nucleoside-Diphosphate Kinase (ATP:dADP) | ATP + dADP ⇌ ADP + dATP | cytosol | 2.7.4.6 | - | -
ATP:AMP Phosphotransferase Ec:2.7.4.11 | ATP + dAMP(2-) ⇌ ADP + dADP | cytosol | - | g.240337.CDS.1801 | -
5-Nucleotidase (GMP) | GMP + Water → Guanosine + hydrogenphosphate | cytosol | 3.1.3.5 | - | -
Guanosine ribohydrolase | Guanosine + Water → Guanine + D-ribose | cytosol | 3.2.2.1, 3.2.2.8 | g.240337.CDS.385 | -
Guanosine Aminohydrolase | Guanosine + Water + proton ⇌ Ammonium + xanthosine | cytosol | 3.5.4.15 | g.240337.CDS.1470 | -
Purine-Nucleoside Phosphorylase (Xanthosine) | hydrogenphosphate + xanthosine ⇌ alpha-D-Ribose 1-phosphate + Xanthine | cytosol | 2.4.2.-, 2.4.2.1 | g.240337.CDS.2122 | -
Purine-Nucleoside Phosphorylase (Adenosine) | Adenosine + hydrogenphosphate ⇌ Adenine + alpha-D-Ribose 1-phosphate | cytosol | 2.4.2.1 | g.240337.CDS.2122 | -
Xanthosine hydrolase | Water + xanthosine → D-ribose + Xanthine | cytosol | 3.2.2.1 | g.240337.CDS.385 | -
5-Nucleotidase (XMP) | Water + Xanthosine 5-phosphate → hydrogenphosphate + xanthosine | cytosol | 3.1.3.5 | - | -
Inosine hydrolase | Water + Inosine → Hypoxanthine + D-ribose | cytosol | 3.2.2.1, 3.2.2.2, 3.2.2.8 | g.240337.CDS.385 | -
Nucleoside-Diphosphate Kinase (ATP:GDP) | ATP + GDP ⇌ ADP + GTP | cytosol | 2.7.4.6 | - | -
Nucleoside-Diphosphate Kinase (ATP:UDP) | ATP + UDP ⇌ ADP + UTP | cytosol | 2.7.4.6 | - | -
CTP Synthase (NH3) | ATP + Ammonium + UTP → ADP + CTP + 2 proton + hydrogenphosphate | cytosol | 6.3.4.2 | g.240337.CDS.871 or g.240337.CDS.1856 | -
ribonucleoside-triphosphate reductase (UTP) | Reduced thioredoxin + UTP → dUTP + Water + Oxidized thioredoxin | cytosol | 1.17.4.2 | g.240337.CDS.1110 or g.240337.CDS.234 or g.240337.CDS.750 | -
5-Nucleotidase (dAMP) | dAMP(2-) + Water → 2-deoxyadenosine + hydrogenphosphate | cytosol | 3.1.3.5, 3.1.3.89 | - | -
Deoxyadenosine Deaminase | 2-deoxyadenosine + Water + proton → Deoxyinosine + Ammonium | cytosol | 3.5.4.4 | g.240337.CDS.2048 or g.240337.CDS.362 | -
5-Nucleotidase (AMP) | AMP + Water → Adenosine + hydrogenphosphate | cytosol | 3.1.3.5 | - | -
Adenosine Kinase | Adenosine + ATP → ADP + AMP + proton | cytosol | 2.7.1.20, 2.7.1.74 | g.240337.CDS.1076 | -
3, 5-Cyclic-Nucleotide Phosphodiesterase | 3,5-cyclic GMP(1-) + Water → GMP + proton | cytosol | 3.1.4.17, 3.1.4.35 | g.240337.CDS.1159 | -
Ribonucleoside-Diphosphate Reductase (ADP) | ADP + Reduced thioredoxin → dADP + Water + Oxidized thioredoxin | cytosol | 1.17.4.1 | g.240337.CDS.2016 or ((g.240337.CDS.335 or g.240337.CDS.2514) and unknown genes or g.240337.CDS.2043 | -
Ribonucleoside-Diphosphate Reductase (GDP) | GDP + Reduced thioredoxin → dGDP + Water + Oxidized thioredoxin | cytosol | 1.17.4.1 | g.240337.CDS.2016 or unknown genes and (g.240337.CDS.2514 or g.240337.CDS.335)) or g.240337.CDS.2043 | -
Deoxyguanylate Kinase (dGMP:ATP) | ATP + dGMP ⇌ ADP + dGDP | cytosol | 2.7.4.12, 2.7.4.13, 2.7.4.8 | g.240337.CDS.1943 or g.240337.CDS.1943 | -
Nucleoside-Diphosphate Kinase (ATP:dGDP) | ATP + dGDP ⇌ ADP + dGTP | cytosol | 2.7.4.6 | - | -
Nucleoside triphosphate tripolyhydrolase | dGTP + Water → Deoxyguanosine + triphosphate(5-) | cytosol | 3.1.5.1 | g.240337.CDS.231 or g.240337.CDS.668 or g.240337.CDS.1154 | -
ATP:Deoxyguanosine 5-Phosphotransferase | ATP + Deoxyguanosine → ADP + dGMP + proton | cytosol | - | - | -
5-Nucleotidase (dGMP) | dGMP + Water → Deoxyguanosine + hydrogenphosphate | cytosol | 3.1.3.5, 3.1.3.89 | - | -
adenylate kinase (Inorganic triphosphate) | AMP + triphosphate(5-) ⇌ ADP + Diphosphate | cytosol | 2.7.4.3 | g.240337.CDS.1801 | -
Ribonucleoside-Diphosphate Reductase (UDP) | Reduced thioredoxin + UDP → dUDP + Water + Oxidized thioredoxin | cytosol | 1.17.4.1 | g.240337.CDS.2016 or (unknown gene and (g.240337.CDS.335 or g.240337.CDS.2514) and unknown gene) or g.240337.CDS.2043 | -
ribonucleoside-triphosphate reductase (ATP) | ATP + Reduced thioredoxin → dATP + Water + Oxidized thioredoxin | cytosol | 1.17.4.2 | g.240337.CDS.234 or g.240337.CDS.1110 or g.240337.CDS.750 | -
ribonucleoside-triphosphate reductase (GTP) | GTP + Reduced thioredoxin → dGTP + Water + Oxidized thioredoxin | cytosol | 1.17.4.2 | g.240337.CDS.234 or g.240337.CDS.1110 or g.240337.CDS.750 | -
Thymidine Kinase (ATP:Thymidine) | ATP + Thymidine → ADP + dTMP + proton | cytosol | 2.7.1.145, 2.7.1.21 | g.240337.CDS.338 | -
UMP Kinase | ATP + UMP ⇌ ADP + UDP | cytosol | 2.7.4.14, 2.7.4.22, 2.7.4.4 | g.240337.CDS.1801 or g.240337.CDS.1943 | -
ITPcytidine 5-phosphotransferase | Cytidine + ITP(3-) → CMP + proton + IDP(3-) | cytosol | - | g.240337.CDS.2690 or g.240337.CDS.2213 or g.240337.CDS.2630 or g.240337.CDS.2757 or g.240337.CDS.1007 or g.240337.CDS.2334 | -
Nucleoside-Diphosphate Kinase (ATP:IDP) | ATP + IDP(3-) ⇌ ADP + ITP(3-) | cytosol | 2.7.4.6 | - | -

Genes: g.240337.CDS.1801, g.240337.CDS.2006, g.240337.CDS.1076, g.240337.CDS.2318, g.240337.CDS.809, g.240337.CDS.871, g.240337.CDS.1856, g.240337.CDS.2690, g.240337.CDS.2213, g.240337.CDS.2630, g.240337.CDS.2757, g.240337.CDS.1007, g.240337.CDS.2334, g.240337.CDS.2048, g.240337.CDS.362, g.240337.CDS.1943, g.240337.CDS.1066, g.240337.CDS.338, g.240337.CDS.2122, g.240337.CDS.1425, g.240337.CDS.284, g.240337.CDS.2214, g.240337.CDS.385, g.240337.CDS.1319, g.240337.CDS.231, g.240337.CDS.668, g.240337.CDS.1154, g.240337.CDS.1159, g.240337.CDS.2016, g.240337.CDS.335, g.240337.CDS.2514, g.240337.CDS.2043, g.240337.CDS.234, g.240337.CDS.1110, g.240337.CDS.750, g.240337.CDS.552, g.240337.CDS.1470

Subsystem: Nucleotide interconversion